One subsystem of filtered-Reactions.tbl (DriesClose/Validation-PaRMMoSaHN), a genome-scale metabolic model of an organism or community that the file does not name: 3 reactions and 1 gene.

1. ATP:D-glucose 6-phosphotransferase, EC 2.7.1.1, 2.7.1.2
   D-Glucose + ATP => H+ + ADP + D-glucose-6-phosphate  (cytosol)
   Genes: EABAIN_11245

2. ATP:beta-D-glucose 6-phosphotransferase, EC 2.7.1.1, 2.7.1.2
   beta-D-Glucose + ATP => H+ + ADP + beta-D-Glucose 6-phosphate  (cytosol)
   Genes: EABAIN_11245

3. ATP:alpha-D-glucose 6-phosphotransferase, EC 2.7.1.1, 2.7.1.2
   ATP + ALPHA-D-GLUCOSE => H+ + ADP + 6-O-phosphonato-alpha-D-glucopyranose  (cytosol)
   Genes: EABAIN_11245

Subsystem: GDP-glucose biosynthesis